Nitrogen metabolism in an organism or community that the file does not name
Subsystem of iCyh755 (Fxe/biomodels), a genome-scale metabolic model of an organism or community that the file does not name. It holds 4 reactions and 6 genes.
The model file names no subsystems; reactions are grouped by the subsystem or pathway that their identifiers have in BiGG, VMH, KEGG or MetaCyc, so a group may be only a fragment of its pathway.

- 2 H+ + 2 Reduced ferredoxin + Nitrate → H2O + 2 Oxidized ferredoxin + Nitrite in the cytosol. Nitrite:ferredoxin oxidoreductase (EC 1.7.7.2), encoded by Cyan8802_3646.
- 8 H+ + 6 Reduced ferredoxin + Nitrite → 2 H2O + NH3 + 6 Oxidized ferredoxin in the cytosol. Ammonia:ferredoxin oxidoreductase (EC 1.7.7.1), encoded by Cyan8802_3641.
- 16 H2O + 16 ATP + 8 Reduced ferredoxin + N2 → 2 NH3 + 6 H+ + 16 ADP + 16 Phosphate + 8 Oxidized ferredoxin + H2 in the cytosol. reduced ferredoxin:dinitrogen oxidoreductase (ATP-hydrolysing) (EC 1.18.6.1), encoded by Cyan8802_1815 and Cyan8802_1813 and Cyan8802_1814.
- H+ + ATP + Carbamate ⇌ ADP + Carbamoylphosphate in the cytosol. ATP:carbamate phosphotransferase (EC 2.7.2.2), encoded by Cyan8802_2409.